Cardiolipin Biosynthesis CL(i-16:0/17:0/a-17:0/a-25:0) (PW239666)

Organism: Homo sapiens
Category: Metabolic

Summary
Cardiolipin (CL) is an important component of the inner mitochondrial membrane where it constitutes about 20% of the total lipid composition. It is essential for the optimal function of numerous enzymes that are involved in mitochondrial energy metabolism (Wikipedia). Cardiolipin biosynthesis occurs mainly in the mitochondria, but there also exists an alternative synthesis route for CDP-diacylglycerol that takes place in the endoplasmic reticulum. This second route may supplement this pathway. All membrane-localized enzymes are coloured dark green in the image. First, dihydroxyacetone phosphate (or glycerone phosphate) from glycolysis is used by the cytosolic enzyme glycerol-3-phosphate dehydrogenase [NAD(+)] to synthesize sn-glycerol 3-phosphate. Second, the mitochondrial outer membrane enzyme glycerol-3-phosphate acyltransferase esterifies an acyl-group to the sn-1 position of sn-glycerol 3-phosphate to form 1-acyl-sn-glycerol 3-phosphate (lysophosphatidic acid or LPA). Third, the enzyme 1-acyl-sn-glycerol-3-phosphate acyltransferase converts LPA into phosphatidic acid (PA or 1,2-diacyl-sn-glycerol 3-phosphate) by esterifying an acyl-group to the sn-2 position of the glycerol backbone. PA is then transferred to the inner mitochondrial membrane to continue cardiolipin synthesis. Fourth, magnesium-dependent phosphatidate cytidylyltransferase catalyzes the conversion of PA into CDP-diacylglycerol. Fifth, CDP-diacylglycerol--glycerol-3-phosphate 3-phosphatidyltransferase synthesizes phosphatidylglycerophosphate (PGP). Sixth, phosphatidylglycerophosphatase and protein-tyrosine phosphatase dephosphorylates PGP to form phosphatidylglycerol (PG). Last, cardiolipin synthase catalyzes the synthesis of cardiolipin by transferring a phosphatidyl group from a second CDP-diacylglycerol to PG. It requires a divalent metal cation cofactor.

Reactions among these elements
1. Dihydroxyacetone phosphate + NADH => Glycerol 3-phosphate + NAD; catalysed by Glycerol-3-phosphate dehydrogenase [NAD(+)], cytoplasmic (GPD1)

Proteins
Glycerol-3-phosphate dehydrogenase [NAD(+)], cytoplasmic (GPD1, P21695); 1-Acyl-sn-glycerol-3-phosphate acyltransferase epsilon (AGPAT5, Q9NUQ2); Phosphatidate cytidylyltransferase 2 (CDS2, O95674); CDP-diacylglycerol--glycerol-3-phosphate 3-phosphatidyltransferase, mitochondrial (PGS1, Q32NB8); Phosphatidylglycerophosphatase and protein-tyrosine phosphatase 1 (PTPMT1, Q8WUK0); Cardiolipin synthase (CRLS1, Q9UJA2); Glycerol-3-phosphate acyltransferase

Genes in the diagram
GPAM

Metabolites
CDP-DG(a-17:0/a-25:0); Coenzyme A; Cytidine monophosphate; Cytidine triphosphate; Dihydroxyacetone phosphate; Glycerol 3-phosphate; Heptadecanoyl-CoA; Hydrogen Ion; Isohexadecanoyl-CoA; NAD; NADH; PG(16:0/16:0); Phosphate; Pyrophosphate; Water

References
PMID 16678169, PMID 21173190, PMID 22409430, PMID 18238778, PMID 16460752